Nucleotide excision repair - Streptococcus agalactiae 2-22 (serotype Ib)
KEGG pathway sagl03420
Organism: Streptococcus agalactiae 2-22 (serotype Ib) (Prokaryotes > Bacteria > Bacilli > Streptococcus)
Genes are placed on KEGG's reference pathway by orthology. The organism may not use every step.
Class: Genetic Information Processing > Replication and repair

[Genes]
* mfd (GBS222_0008): transcription-repair coupling factor [K03723; EC 5.6.2.4]
* uvrA (GBS222_1430): excinuclease ABC (subunit A) [K03701]
* uvrB (GBS222_1213): excinuclease ABC chain [K03702]
* uvrC (GBS222_1051): excinuclease ABC (subunit C) [K03703]
* pcrA (GBS222_0972): ATP-dependent DNA helicase [K03657; EC 5.6.2.4]
* polA (GBS222_0144): DNA polymerase I [K02335; EC 2.7.7.7]
* ligA (GBS222_0721): DNA ligase [K01972; EC 6.5.1.2]
